De Novo Triacylglycerol Biosynthesis TG(22:1(13Z)/18:3(9Z,12Z,15Z)/22:6(4Z,7Z,10Z,13Z,16Z,19Z)) (PW138713)

Organism: Mus musculus
Category: Metabolic
Propagated by homology from PW024581

Summary:
A triglyceride (TG, triacylglycerol, TAG, or triacylglyceride) is an ester derived from glycerol and three fatty acids. Triglycerides are the main constituents of body fat in humans and other animals, as well as vegetable fat. They are also present in the blood to enable the bidirectional transference of adipose fat and blood glucose from the liver, and are a major component of human skin oils. (Wikipedia) De novo biosynthesis of triglycerides is also known as the phosphatidic acid pathway, and it is mainly associated with the liver and adipose tissue. All membrane-localized enzymes are coloured dark green in the image. First, dihydroxyacetone phosphate (or glycerone phosphate) from glycolysis is used by the cytosolic enzyme glycerol-3-phosphate dehydrogenase [NAD(+)] to synthesize sn-glycerol 3-phosphate. Second, the mitochondrial outer membrane enzyme glycerol-3-phosphate acyltransferase esterifies an acyl-group to the sn-1 position of sn-glycerol 3-phosphate to form 1-acyl-sn-glycerol 3-phosphate (lysophosphatidic acid or LPA). The next three steps are localized to the endoplasmic reticulum membrane. The enzyme 1-acyl-sn-glycerol-3-phosphate acyltransferase converts LPA into phosphatidic acid (1,2-diacyl-sn-glycerol 3-phosphate) by esterifying an acyl-group to the sn-2 position of the glycerol backbone. Next, magnesium-dependent phosphatidate phosphatase catalyzes the conversion of phosphatidic acid into diacylglycerol. Last, the enzyme diacylglycerol O-acyltransferase synthesizes triacylglycerol from diacylglycerol and a fatty acyl-CoA.

Reactions among these elements:
1. Dihydroxyacetone phosphate + NADH => Glycerol 3-phosphate + NAD; catalyst: Glycerol-3-phosphate dehydrogenase [NAD(+)], cytoplasmic (Gpd1)
2. Erucoyl-CoA + Glycerol 3-phosphate => Coenzyme A + LysoPA(22:1(13Z)/0:0); catalyst: Glycerol-3-phosphate acyltransferase (Gpam)
3. LysoPA(22:1(13Z)/0:0) + α-Linolenoyl-CoA => Coenzyme A + PA(22:1(13Z)/18:3(9Z,12Z,15Z)); catalyst: 1-Acyl-sn-glycerol-3-phosphate acyltransferase
4. PA(22:1(13Z)/18:3(9Z,12Z,15Z)) + Water => DG(22:1(13Z)/18:3(9Z,12Z,15Z)/0:0) + Phosphate; catalyst: Phosphatidate phosphatase
5. DG(22:1(13Z)/18:3(9Z,12Z,15Z)/0:0) + Docosahexaenoyl-CoA => TG(22:1(13Z)/18:3(9Z,12Z,15Z)/22:6(4Z,7Z,10Z,13Z,16Z,19Z)) + Coenzyme A; catalyst: Diacylglycerol O-acyltransferase

Proteins:
Glycerol-3-phosphate dehydrogenase [NAD(+)], cytoplasmic (Gpd1, P13707); Glycerol-3-phosphate dehydrogenase [NAD(+)], cytoplasmic (Gpd1, Q5DTS5); Glycerol-3-phosphate acyltransferase; 1-acyl-sn-glycerol-3-phosphate acyltransferase

Genes in the diagram:
Gpam, Agpat1, Lpin1, Dgat1

Metabolites:
Coenzyme A; DG(22:1(13Z)/18:3(9Z,12Z,15Z)/0:0); Dihydroxyacetone phosphate; Docosahexaenoyl-CoA; Erucoyl-CoA; Glycerol 3-phosphate; Hydrogen Ion; LysoPA(22:1(13Z)/0:0); NAD; NADH; PA(22:1(13Z)/18:3(9Z,12Z,15Z)); Phosphate; TG(22:1(13Z)/18:3(9Z,12Z,15Z)/22:6(4Z,7Z,10Z,13Z,16Z,19Z)); Water; α-Linolenoyl-CoA